Lactobacillus ruminis ATCC 25644 (Tjmoutinho/Lactobacillus), a genome-scale metabolic model of Ligilactobacillus ruminis ATCC 25644: subsystems with one or two reactions
The model file names no subsystems; reactions are grouped by the subsystem or pathway that their identifiers have in BiGG, VMH, KEGG or MetaCyc, so a group may be only a fragment of its pathway.

Biosynthesis of siderophore group nonribosomal peptides
- H2O + Isochorismate -> Pyruvate + 2,3-Dihydroxy-2,3-dihydrobenzoate in the cytosol. Isochorismate pyruvate-hydrolase (EC 3.3.2.1), encoded by 525362_._12_._peg_._1471.

Limonene and pinene degradation
- H2O + NAD + trans-2-Methyl-5-isopropylhexa-2,5-dienal <-> NADH + 2 H+ + trans-2-Methyl-5-isopropylhexa-2,5-dienoic acid in the cytosol. trans-2-Methyl-5-isopropylhexa-2,5-dienal dehydrogenase (EC 1.2.1.-), encoded by 525362_._12_._peg_._923.
- H2O + NAD + cis-2-Methyl-5-isopropylhexa-2,5-dienal <-> NADH + 2 H+ + cis-2-Methyl-5-isopropylhexa-2,5-dienoic acid in the cytosol. cis-2-Methyl-5-isopropylhexa-2,5-dienal dehydrogenase (EC 1.2.1.-), encoded by 525362_._12_._peg_._923.

S-adenosyl-L-methionine cycle I
- S-Ribosylhomocysteine -> Homocysteine + 4-5-dihydroxy-2-3-pentanedione in the cytosol. S-ribosylhomocysteine lyase (EC 4.4.1.21), encoded by 525362_._12_._peg_._1897.

superpathway of purines degradation in plants
- H2O + H+ + Guanosine <-> NH3 + Xanthosine in the cytosol. Guanosine aminohydrolase (EC 3.5.4.15), encoded by 525362_._12_._peg_._1934.

(aminomethyl)phosphonate degradation
- H2O + PPi -> 2 Phosphate + H+ in the cytosol. diphosphate phosphohydrolase (EC 3.6.1.1), encoded by 525362_._12_._peg_._585.

beta-Alanine metabolism
- H2O + N-Acetyl-beta-alanine <-> Acetate + beta-Alanine in the cytosol. N-Acetyl-beta-alanine amidohydrolase (EC 3.5.1.21), encoded by 525362_._12_._peg_._2268.
- beta-Alanyl-CoA <-> NH3 + Acrylyl-CoA in the cytosol. beta-alanyl-CoA ammonia-lyase (acryloyl-CoA-forming) (EC 4.3.1.6), encoded by 525362_._12_._peg_._2132.

Phosphonate and phosphinate metabolism
- CTP + Ciliatine <-> PPi + H+ + CMPciliatine in the cytosol. CTP:ethanolamine-phosphate cytidylyltransferase (EC 2.7.7.14), encoded by 525362_._12_._peg_._804.

Taurine and hypotaurine metabolism
- ATP + Acetate <-> ADP + Acetylphosphate in the cytosol. ATP:acetate phosphotransferase (EC 2.7.2.1, 2.7.2.15), encoded by 525362_._12_._peg_._136 or 525362_._12_._peg_._2245.
- Phosphate + Acetyl-CoA <-> CoA + Acetylphosphate in the cytosol. acetyl-CoA:phosphate acetyltransferase (EC 2.3.1.8), encoded by 525362_._12_._peg_._1921.

Inositol phosphate metabolism
- H2O + Inositol 1-phosphate -> Phosphate + L-Inositol in the cytosol. 1D-myo-Inositol 1-phosphate phosphohydrolase (EC 3.1.3.25), encoded by 525362_._12_._peg_._398.
- H2O + Inositol 4-phosphate -> Phosphate + L-Inositol in the cytosol. 1D-myo-Inositol 4-phosphate phosphohydrolase (EC 3.1.3.25), encoded by 525362_._12_._peg_._398.

pyruvate fermentation to opines
- H2O + NAD + beta-Alanopine <-> NADH + Pyruvate + H+ + beta-Alanine in the cytosol. N-(D-1-carboxyethyl)-beta-alanine:NAD+ oxidoreductase (beta-alanine-forming) (EC 1.5.1.26), encoded by 525362_._12_._peg_._653.

L-proline biosynthesis II (from arginine)
- H2O + 2 H+ + Citrulline <-> CO2 + NH3 + Ornithine in the cytosol. L-Citrulline N5-carbamoyldihydrolase (EC 3.5.1.20), encoded by 525362_._12_._peg_._1089.

poly(ribitol phosphate) wall teichoic acid biosynthesis I (B. subtilis)
- UDP-N-acetyl-D-mannosamine + Undecaprenyl diphospho N-acetyl-glucosamine <-> UDP + N-Acetyl-beta-D-mannosaminyl-1,4-N-acetyl-D- glucosaminyldiphosphoundecaprenol in the cytosol. UDP-N-acetyl-D-mannosamine:N-acetyl-beta-D-glucosaminyldiphosphoundecaprenol beta-1,4-N-acetylmannosaminyltransferase (EC 2.4.1.187), encoded by 525362_._12_._peg_._2271.

fructan biosynthesis
- 2 Sucrose <-> D-Glucose + 1F-beta-D-Fructosylsucrose in the cytosol. sucrose:sucrose 1'-beta-D-fructosyltransferase (EC 2.4.1.99), encoded by 525362_._12_._peg_._1128.

glycerol degradation I
- Glycerol [cytosol] <-> Glycerol [extracellular]. glycerol transport in/out via diffusion reversible, encoded by 525362_._12_._peg_._1811.

citrate lyase activation
- ATP + Dephospho-CoA <-> Adenine + 2'-(5''-triphosphoribosyl)-3'-dephospho-CoA in the cytosol. ATP:3'-dephospho-CoA 5-triphosphoribosyltransferase (EC 2.4.2.52, 2.7.8.25), encoded by 525362_._12_._peg_._219.

Clavulanic acid biosynthesis
- L-Arginine + Glyceraldehyde3-phosphate <-> Phosphate + H+ + L-N2-(2-Carboxyethyl)arginine in the cytosol. rxn03762 (EC 2.5.1.66), encoded by 525362_._12_._peg_._209 or 525362_._12_._peg_._2164.

Riboflavin metabolism
- ATP + Riboflavin <-> ADP + FMN + H+ in the cytosol. ATP:riboflavin 5'-phosphotransferase (EC 2.7.1.26), encoded by 525362_._12_._peg_._679 and 525362_._12_._peg_._679.
- ATP + FMN -> PPi + FAD in the cytosol. ATP:FMN adenylyltransferase (EC 2.7.7.2), encoded by 525362_._12_._peg_._679 and 525362_._12_._peg_._679.

Aminobenzoate degradation
- H2O + Benzamide -> NH3 + Benzoate in the cytosol. Acylamide aminohydrolase (EC 3.5.1.4), encoded by 525362_._12_._peg_._1655.
- H+ + 4-Hydroxybenzoate <-> CO2 + Phenol in the cytosol. 4-hydroxybenzoate carboxy-lyase (phenol-forming) (EC 4.1.1.61), encoded by 525362_._12_._peg_._880.

Synthesis and degradation of ketone bodies
- H2O + Acetyl-CoA + Acetoacetyl-CoA -> CoA + H+ + HMG-CoA in the cytosol. acetyl-CoA:acetoacetyl-CoA C-acetyltransferase (thioester-hydrolysing, carboxymethyl-forming) (EC 2.3.3.10, 4.1.3.5), encoded by 525362_._12_._peg_._777.

Ether lipid metabolism
- CMP + 2 H+ + Plasmenylethanolamine <-> CDPethanolamine + 1-Alkenyl-2-acylglycerol in the cytosol. rxn07261 (EC 2.7.8.1), encoded by 525362_._12_._peg_._427.
- CDPethanolamine + 1-Alkyl-2-acylglycerol <-> CMP + 2 H+ + 1-Alkyl-2-acylglycerophosphoethanolamine in the cytosol. CDPethanolamine:1-alkyl-2-acylglycerol ethanolaminephosphotransferase (EC 2.7.8.1), encoded by 525362_._12_._peg_._427.

succinoglycan biosynthesis
- UDP-galactose + Undecaprenylphosphate <-> UMP + alpha-D-Galactosyl-diphosphoundecaprenol in the cytosol. UDP galactose:undecaprenyl-phosphate galactose phosphotransferase (EC 2.7.8.6), encoded by 525362_._12_._peg_._1053 or 525362_._12_._peg_._1154.

Polycyclic aromatic hydrocarbon degradation
- H2O + NAD + 1-Hydroxy-2-naphthaldehyde <-> NADH + 2 H+ + 1-Hydroxy-2-naphthoate in the cytosol. rxn03921 (EC 1.2.1.-), encoded by 525362_._12_._peg_._923.
- H2O + NAD + o-Formylbenzoic acid <-> NADH + 2 H+ + Phthalate in the cytosol. 2-formylbenzoate:NAD+ oxidoreductase (EC 1.2.1.78), encoded by 525362_._12_._peg_._923.

Lysine degradation
- 2-Oxo-6-aminocaproate -> H2O + H+ + delta1-Piperideine-2-carboxylate in the cytosol. 6-Amino-2-oxohexanoate cyclation, no gene assigned.
- H2O + NADP + Lysopine <-> NADPH + Pyruvate + L-Lysine + H+ in the cytosol. N2-(D-1-carboxylethyl)-L-lysine:NADP+ oxidoreductase (L-lysine-forming) (EC 1.5.1.16), encoded by 525362_._12_._peg_._2267.

Chloroalkane and chloroalkene degradation
- NAD + trans-3-Chloro-2-propene-1-ol <-> NADH + H+ + 3-Chloroallyl aldehyde in the cytosol. trans-3-Chloro-2-propene-1-ol:NAD+ oxidoreductase (EC 1.1.1.1), encoded by 525362_._12_._peg_._1264 or 525362_._12_._peg_._1522 or 525362_._12_._peg_._1641 or 525362_._12_._peg_._2035.
- NAD + cis-3-Chloro-2-propene-1-ol <-> NADH + H+ + cis-3-Chloroallyl aldehyde in the cytosol. cis-3-Chloro-2-propene-1-ol:NAD+ oxidoreductase (EC 1.1.1.1), encoded by 525362_._12_._peg_._1264 or 525362_._12_._peg_._1522 or 525362_._12_._peg_._1641 or 525362_._12_._peg_._2035.

Butanoate metabolism
- ACTN <-> (S)-Acetoin in the cytosol. (R)-Acetoin racemase (EC 5.1.2.4), encoded by 525362_._12_._peg_._327.

rubber biosynthesis
- Isopentenyldiphosphate + Farnesyldiphosphate -> PPi + H+ + trans,trans,cis-Geranylgeranyl diphosphate in the cytosol. Farnesyl diphosphate:Isopentenyl diphosphate farnesyl cistransferase (EC 2.5.1.-), encoded by 525362_._12_._peg_._534.

Nitrogen metabolism
- H2O + NADP + Nitrite <-> NADPH + H+ + Nitrate in the cytosol. nitrite:NADP+ oxidoreductase (EC 1.7.1.2, 1.7.1.3), encoded by 525362_._12_._peg_._855.

sophoraflavanone G biosynthesis
- DMAPP + Leachianone G <-> PPi + H+ + Sophoraflavanone G in the cytosol. dimethylallyl-diphosphate:leachianone-G 2''-dimethylallyltransferase (EC 2.5.1.71), encoded by 525362_._12_._peg_._359.

Polyketide sugar unit biosynthesis
- dTDP-4-oxo-2,6-dideoxy-D-glucose <-> dTDP-4-oxo-2,6-dideoxy-L-mannose in the cytosol. dTDP-4-oxo-2,6-dideoxy-D-glucose 3,5-epimerase (EC 5.1.3.-), encoded by 525362_._12_._peg_._1162.

Fatty Acid Degradation
- NAD + 1-Alcohol <-> NADH + H+ + RCHO in the cytosol. primary_alcohol:NAD+ oxidoreductase (EC 1.1.1.1, 1.1.1.71), encoded by 525362_._12_._peg_._1264 or 525362_._12_._peg_._1522 or 525362_._12_._peg_._1641 or 525362_._12_._peg_._2035.
- 2 Acetyl-CoA -> CoA + Acetoacetyl-CoA in the cytosol. Acetyl-CoA:acetyl-CoA C-acetyltransferase (EC 2.3.1.9), no gene assigned.

heterolactic fermentation
- NAD + 6-Phospho-D-gluconate <-> NADH + CO2 + D-Ribulose5-phosphate in the cytosol. rxn11040 (EC 1.1.1.343, 1.1.1.44), encoded by 525362_._12_._peg_._374.

ATP biosynthesis
- ADP [cytosol] + Phosphate [cytosol] + 4 H+ [extracellular] <-> H2O [cytosol] + ATP [cytosol] + 3 H+ [cytosol]. F(1)-ATPase (EC 3.6.3.14, 7.1.2.2), encoded by 525362_._12_._peg_._211 and 525362_._12_._peg_._212 and 525362_._12_._peg_._213 and 525362_._12_._peg_._214 and 525362_._12_._peg_._215.

D-Alanine metabolism
- L-Alanine <-> D-Alanine in the cytosol. alanine racemase (EC 5.1.1.1), encoded by 525362_._12_._peg_._28.
- ATP + 2 D-Alanine -> ADP + Phosphate + H+ + Ala-Ala in the cytosol. D-AlanineD-Alanine ligase (ADP-forming) (EC 6.3.2.4), no gene assigned.

Caprolactam degradation
- H2O + O2 + Cyclohexanamine <-> NH3 + H2O2 + Cyclohexanone in the cytosol. Cyclohexylamine:oxygen oxidoreductase (deaminating) (EC 1.4.3.12), encoded by 525362_._12_._peg_._2063.

Lipopolysaccharide biosynthesis
- CTP + KDO -> PPi + H+ + CMP-KDO in the cytosol. CTP:3-deoxy-D-manno-octulosonate cytidylyltransferase (EC 2.7.7.38), encoded by 525362_._12_._peg_._533.

superpathway of methylglyoxal degradation
- D-Lactate + Ubiquinone-8 -> Pyruvate + Ubiquinol-8 in the cytosol. D-lactate dehydrogenase (EC 1.1.-.-, 1.1.2.4, 1.1.5.-), encoded by 525362_._12_._peg_._470.

dibenzothiophene desulfurization
- H2O + 2'-Hydroxybiphenyl-2-sulfinate <-> Sulfite + 2-Biphenylol in the cytosol. 2'-hydroxybiphenyl-2-sulfinate sulfohydrolase (EC 3.13.1.3), encoded by 525362_._12_._peg_._1390 or 525362_._12_._peg_._2048.

lactose degradation II
- H2O + 3-Ketolactose <-> beta-D-Glucose + 3-Keto-beta-D-galactose in the cytosol. 3-Ketolactose galactohydrolase (EC 3.2.1.23), encoded by 525362_._12_._peg_._1255 or 525362_._12_._peg_._1494.

Carotenoid biosynthesis
- Violaxanthin <-> Neoxanthin in the cytosol. violaxanthin-neoxanthin isomerase (epoxide-opening) (EC 5.3.99.9), encoded by 525362_._12_._peg_._1447 or 525362_._12_._peg_._1528 or 525362_._12_._peg_._1580 or 525362_._12_._peg_._2283 or 525362_._12_._peg_._230.
- 9'-cis-Neoxanthin <-> 9-cis-Violaxanthin in the cytosol. violaxanthin-neoxanthin isomerase (epoxide-opening) (EC 5.3.99.9), encoded by 525362_._12_._peg_._1447 or 525362_._12_._peg_._1528 or 525362_._12_._peg_._1580 or 525362_._12_._peg_._2283 or 525362_._12_._peg_._230.

Cyanoamino acid metabolism
- (Z)-Phenylacetaldehyde oxime <-> H2O + Benzyl cyanide in the cytosol. (Z)-phenylacetaldehyde-oxime hydro-lyase (EC 4.99.1.7), encoded by 525362_._12_._peg_._28.

Metabolism of xenobiotics by cytochrome P450
- NADH + H+ + Chloral hydrate <-> H2O + NAD + Trichloroethanol in the cytosol. Trichloroethanol:NAD+ oxidoreductase (EC 1.1.1.1), encoded by 525362_._12_._peg_._1264 or 525362_._12_._peg_._1522 or 525362_._12_._peg_._1641 or 525362_._12_._peg_._2035.

Glycosphingolipid biosynthesis - ganglio series
- CMP-N-acetylneuraminate + GM3 <-> CMP + H+ + GD3 in the cytosol. CMP-N-acetylneuraminate:alpha-N-acetylneuraminyl-2,3-beta-D-galactoside alpha-2,8-N-acetylneuraminyltransferase (EC 2.4.99.8), encoded by 525362_._12_._peg_._450.
- H2O + GM1 <-> Galactose + GM2 in the cytosol. D-Galactosyl-N-acetyl-D-galactosaminyl-(N-acetylneuraminyl)-D- galactosyl-D-glucosylceramide galactohydrolase (EC 3.2.1.23), encoded by 525362_._12_._peg_._1255 or 525362_._12_._peg_._1494.

Benzoate degradation
- H+ + 4-Carboxymuconolactone -> CO2 + 3-oxoadipate-enol-lactone in the cytosol. 4-Carboxymuconolactone carboxy-lyase (EC 4.1.1.44), encoded by 525362_._12_._peg_._1676.

L-lysine biosynthesis V
- NADPH + H+ + N2-Acetyl-L-aminoadipyl-delta-phosphate -> NADP + Phosphate + N2-Acetyl-L-aminoadipate semialdehyde in the cytosol. rxn04658 (EC 1.2.1.-), encoded by 525362_._12_._peg_._923.

Sesquiterpenoid and triterpenoid biosynthesis
- Farnesyldiphosphate <-> PPi + H+ + alpha-Farnesene in the cytosol. (2E,6E)-farnesyl-diphosphate lyase [(3E,6E)-alpha-farnesene-forming] (EC 4.2.3.46), encoded by 525362_._12_._peg_._1372.

Drug metabolism - other enzymes
- PRPP + 5-FU <-> PPi + 5-Fluorouridine monophosphate in the cytosol. 5-fluorouridine monophosphate:diphosphate phospho-alpha-D-ribosyl-transferase (EC 2.4.2.10), encoded by 525362_._12_._peg_._904.
- H2O + H+ + 5'-Deoxy-5-fluorocytidine <-> NH3 + Doxifluridine in the cytosol. 5'-deoxy-5-fluorocytidine aminohydrolase (EC 3.5.4.5), encoded by 525362_._12_._peg_._453.

Styrene degradation
- H2O + Acrylamide -> NH3 + Acrylate in the cytosol. AMID5 (EC 3.5.1.4), encoded by 525362_._12_._peg_._1655.

C5-Branched dibasic acid metabolism
- CO2 + 2-Oxobutyrate <-> H+ + Methyloxaloacetate in the cytosol. methyloxaloacetate carboxy-lyase (2-oxobutanoate-forming) (EC 4.1.1.3), encoded by 525362_._12_._peg_._614.

Tyrosine metabolism
- NAD + 3,4-Dihydroxyphenylethyleneglycol <-> NADH + H+ + 3,4-Dihydroxymandelaldehyde in the cytosol. 3,4-Dihydroxyphenylethyleneglycol:NAD+ oxidoreductase (EC 1.1.1.1), encoded by 525362_._12_._peg_._1264 or 525362_._12_._peg_._1522 or 525362_._12_._peg_._1641 or 525362_._12_._peg_._2035.
- H2O + L-Tyrosine -> NH3 + Pyruvate + Phenol in the cytosol. L-tyrosine phenol-lyase (deaminating; pyruvate-forming) (EC 4.1.99.2), no gene assigned.

sedoheptulose bisphosphate bypass
- ATP + Sedoheptulose7-phosphate <-> ADP + H+ + Sedoheptulose 1,7-bisphosphate in the cytosol. ATP:Sedoheptulose 7-phosphate 1-phosphotransferase (EC 2.7.1.11), encoded by 525362_._12_._peg_._466 or (525362_._12_._peg_._1108 or 525362_._12_._peg_._892).

pentose phosphate pathway (oxidative branch) I
- NADP + D-glucose-6-phosphate <-> NADPH + H+ + 6-phospho-D-glucono-1-5-lactone in the cytosol. D-glucose-6-phosphate:NADP+ 1-oxidoreductase (EC 1.1.1.363, 1.1.1.49), encoded by 525362_._12_._peg_._193.

2'-deoxymugineic acid phytosiderophore biosynthesis
- 3 S-Adenosyl-L-methionine <-> 4 H+ + 3 5-Methylthioadenosine + Nicotianamine in the cytosol. S-adenosyl-L-methionine:S-adenosyl-L-methionine 3-amino-3-carboxypropyltransferase (EC 2.5.1.43), encoded by 525362_._12_._peg_._1229.

superpathway of pentose and pentitol degradation
- D-Arabinonate <-> H2O + 2-Dehydro-3-deoxy-D-xylonate in the cytosol. D-Arabinonate hydro-lyase (EC 4.2.1.5), encoded by 525362_._12_._peg_._22.

superpathway of ergosterol biosynthesis I
- NADP + 2 PPi + H+ + Supraene -> NADPH + 2 Farnesyldiphosphate in the cytosol. Squalene synthase (EC 2.5.1.21), no gene assigned.

enterobacterial common antigen biosynthesis
- UDP-N-acetylglucosamine + Undecaprenylphosphate -> UMP + Undecaprenyl diphospho N-acetyl-glucosamine in the cytosol. UDP-N-acetyl-D-glucosamine:undecaprenyl-phosphate N-acetyl-D-glucosamine phosphotransferase (EC 2.7.8.33), no gene assigned.

L-isoleucine degradation I
- NAD + CoA + 3MOP -> NADH + CO2 + 2-Methylbutyryl-CoA in the cytosol. (S)-3-methyl-2-oxopentanoate:NAD+ 2-oxidoreductase (CoA-methylbutanoylating) (EC 1.2.1.-, 1.2.1.25), no gene assigned.

superpathway of chorismate metabolism
- 1-4-Dihydroxy-2-naphthoate + Farnesylfarnesylgeraniol -> CO2 + PPi + 2-Demethylmenaquinol 8 in the cytosol. 1,4-dihydroxy-2-naphthoate octaprenyltransferase (EC 2.5.1.74), no gene assigned.

L-leucine degradation I
- NAD + CoA + 4MOP -> NADH + CO2 + Isovaleryl-CoA in the cytosol. 4-methyl-2-oxopentanoate:NAD+ oxidoreductase (CoA-mehtylpropanoylating) (EC 1.2.1.25), no gene assigned.